Organism: Bos taurus
Category: Metabolite Pathway / Metabolic

## Reactions and transport
1. NADH + Dihydroxyacetone phosphate + Hydrogen Ion => NAD + Glycerol 3-phosphate; catalysed by Glycerol-3-phosphate dehydrogenase [NAD(+)], cytoplasmic (GPD1)
2. Eicosapentaenoyl-CoA + Glycerol 3-phosphate => Coenzyme A + LPA(20:5(5Z,8Z,11Z,14Z,17Z)/0:0); catalysed by Dihydroxyacetone phosphate acyltransferase (GNPAT)
3. Transport: LPA(20:5(5Z,8Z,11Z,14Z,17Z)/0:0) [Mitochondrial Outer Membrane] => LPA(20:5(5Z,8Z,11Z,14Z,17Z)/0:0) [Endoplasmic Reticulum Membrane]
4. Eicosapentaenoyl-CoA + LPA(20:5(5Z,8Z,11Z,14Z,17Z)/0:0) => Coenzyme A + PA(20:5(5Z,8Z,11Z,14Z,17Z)/20:5(5Z,8Z,11Z,14Z,17Z)); catalysed by 1-acyl-sn-glycerol-3-phosphate acyltransferase alpha (AGPAT1)
5. Water + PA(20:5(5Z,8Z,11Z,14Z,17Z)/20:5(5Z,8Z,11Z,14Z,17Z)) => DG(20:5(5Z,8Z,11Z,14Z,17Z)/20:5(5Z,8Z,11Z,14Z,17Z)/0:0) + Phosphate; catalysed by Lipin 1 (LPIN1)
6. Tetracosanoyl-CoA + DG(20:5(5Z,8Z,11Z,14Z,17Z)/20:5(5Z,8Z,11Z,14Z,17Z)/0:0) => Coenzyme A + TG(20:5(5Z,8Z,11Z,14Z,17Z)/20:5(5Z,8Z,11Z,14Z,17Z)/24:0); catalysed by Diacylglycerol O-acyltransferase 1 (DGAT1)

## Linked pathways
Glycolysis via Dihydroxyacetone phosphate

## Proteins
Glycerol-3-phosphate dehydrogenase [NAD(+)], cytoplasmic (GPD1, Q5EA88); Dihydroxyacetone phosphate acyltransferase (GNPAT, A4IF87); Lipin 1 (LPIN1, E1BPE8); Diacylglycerol O-acyltransferase 1 (DGAT1, Q8MK44); 1-acyl-sn-glycerol-3-phosphate acyltransferase alpha (AGPAT1, Q95JH2)

## Metabolites
Coenzyme A; DG(20:5(5Z,8Z,11Z,14Z,17Z)/20:5(5Z,8Z,11Z,14Z,17Z)/0:0); Dihydroxyacetone phosphate; Eicosapentaenoyl-CoA; Glycerol 3-phosphate; Hydrogen Ion; LPA(20:5(5Z,8Z,11Z,14Z,17Z)/0:0); NAD; NADH; PA(20:5(5Z,8Z,11Z,14Z,17Z)/20:5(5Z,8Z,11Z,14Z,17Z)); Phosphate; TG(20:5(5Z,8Z,11Z,14Z,17Z)/20:5(5Z,8Z,11Z,14Z,17Z)/24:0); Tetracosanoyl-CoA; Water

## Summary
A triglyceride (TG, triacylglycerol, TAG, or triacylglyceride) is an ester derived from glycerol and three fatty acids. Triglycerides are the main constituents of body fat in humans and other animals, as well as vegetable fat. They are also present in the blood to enable the bidirectional transference of adipose fat and blood glucose from the liver, and are a major component of human skin oils (Wikipedia). De novo biosynthesis of triglycerides is also known as the phosphatidic acid pathway, and it is mainly associated with the liver and adipose tissue. All membrane-localized enzymes are coloured dark green in the image. First, dihydroxyacetone phosphate (or glycerone phosphate) from glycolysis is used by the cytosolic enzyme glycerol-3-phosphate dehydrogenase [NAD(+)] to synthesize sn-glycerol 3-phosphate. Second, the mitochondrial outer membrane enzyme glycerol-3-phosphate acyltransferase esterifies an acyl-group to the sn-1 position of sn-glycerol 3-phosphate to form 1-acyl-sn-glycerol 3-phosphate (lysophosphatidic acid or LPA). The next three steps are localized to the endoplasmic reticulum membrane. The enzyme 1-acyl-sn-glycerol-3-phosphate acyltransferase converts LPA into phosphatidic acid (1,2-diacyl-sn-glycerol 3-phosphate) by esterifying an acyl-group to the sn-2 position of the glycerol backbone. Next, magnesium-dependent phosphatidate phosphatase catalyzes the conversion of phosphatidic acid into diacylglycerol. Last, the enzyme diacylglycerol O-acyltransferase synthesizes triacylglycerol from diacylglycerol and a fatty acyl-CoA.

## References
PMID 8944226, PMID 16305752, PMID 11860120, PMID 19393038, PMID 11827942, PMID 12077321

Pathway: De Novo Triacylglycerol Biosynthesis TG(20:5(5Z,8Z,11Z,14Z,17Z)/20:5(5Z,8Z,11Z,14Z,17Z)/24:0) (SMP0076939, PW077955)